TRANSPORT, EXTRACELLULAR in an organism or community that the file does not name (part 6 of 6)
Subsystem of reduced_model_S34 (LewisLabUCSD/iCHO3K), a genome-scale metabolic model of an organism or community that the file does not name. It holds 907 reactions and 182 genes.

774. thymine reversible transport via facilated diffusion (THYMt)
   thymine c5h6n2o2 [extracellular space] <-> thymine c5h6n2o2 [cytosol]
   Genes: Slc29a2 or LOC100754792

775. xenobiotic transport (TOLBUTAMIDEte)
   tolbutamide c [extracellular space] <-> tolbutamide c [cytosol]
   Genes: Abcb1

776. uracil transport via facilated diffusion (URAt)
   uracil [extracellular space] <-> uracil [cytosol]
   Genes: Slc29a2 or LOC100754792

777. Urea transport via facilitate diffusion (UREAt)
   urea ch4n2o [extracellular space] <-> urea ch4n2o [cytosol]
   Genes: LOC100773795 or LOC100774089 or Slc5a5 or Slc5a1 or Aqp8 or Aqp9 or Aqp10 or Aqp7 or Aqp3 or LOC113833667

778. uridine facilated transport in cytosol (URIt)
   uridine [extracellular space] <-> uridine [cytosol]
   Genes: Slc29a2 or LOC100754792

779. uridine transport in via sodium symport (1:2) (URIt5)
   2 sodium [extracellular space] + uridine [extracellular space] -> 2 sodium [cytosol] + uridine [cytosol]
   Genes: LOC100758335

780. Vitamin D3 uptake (VITD3t2)
   calciol; (+)-vitamin d3 [extracellular space] -> calciol; (+)-vitamin d3 [cytosol]
   Genes: Got2 or Cd36

781. xenobiotic transport (WHDDCAte)
   omega hydroxy dodecanoate (n-c12:0) [extracellular space] <-> omega hydroxy dodecanoate (n-c12:0) [cytosol]

782. xenobiotic transport (WHTTDCAte)
   omega hydroxy tetradecanoate (n-c14:0) [extracellular space] <-> omega hydroxy tetradecanoate (n-c14:0) [cytosol]

783. Transport of 1-Gamma-Linolenoyl-Cholesterol, Cholesterol-Ester (18:3, Delta 6, 9, 12) (XOLEST183te)
   1-gamma-linolenoyl-cholesterol, cholesterol-ester (18:3, delta 6, 9, 12) [extracellular space] <-> 1-gamma-linolenoyl-cholesterol, cholesterol-ester (18:3, delta 6, 9, 12) [cytosol]

784. Transport of 1-Timnodnoyl-Cholesterol, Cholesterol-Ester (20:5, Delta 5, 8, 11, 14, 17) (XOLEST205_HSte)
   1-timnodnoyl-cholesterol, cholesterol-ester (20:5, delta 5,8,11,14,17) [extracellular space] <-> 1-timnodnoyl-cholesterol, cholesterol-ester (20:5, delta 5,8,11,14,17) [cytosol]

785. Transport of Cholesteryl Docosahexanoate, Cholesterol-Ester (22:6, Delta 4, 7, 10, 13, 16, 19) (XOLEST226_HSte)
   cholesteryl docosahexanoate, cholesterol-ester (22:6, delta 4,7,10,13,16,19) [extracellular space] <-> cholesteryl docosahexanoate, cholesterol-ester (22:6, delta 4,7,10,13,16,19) [cytosol]

786. cholesterol ester transporter (XOLESTte)
   cholesterol ester [extracellular space] <-> cholesterol ester [cytosol]

787. ApoA1 vesicular transport (r0808)
   apoa1 [cytosol] <-> apoa1 [extracellular space]

788. ATP-binding Cassette (ABC) TCDB:3.A.1.208.9 (r0813)
   h2o [endoplasmic reticulum] + atp c10h12n5o13p3 [endoplasmic reticulum] + bilirubin beta-diglucuronide [endoplasmic reticulum] -> H+ [endoplasmic reticulum] + adp c10h12n5o10p2 [endoplasmic reticulum] + phosphate [endoplasmic reticulum] + bilirubin beta-diglucuronide [extracellular space]
   Genes: Abcc3

789. Vesicular transport (r1017)
   h2o [peroxisome] + atp c10h12n5o13p3 [peroxisome] + taurocholic acid c26h45no7s [peroxisome] -> H+ [peroxisome] + adp c10h12n5o10p2 [peroxisome] + phosphate [peroxisome] + taurocholic acid c26h45no7s [extracellular space]

790. Vesicular transport (r1029)
   h2o [peroxisome] + atp c10h12n5o13p3 [peroxisome] + taurochenodeoxycholate [peroxisome] -> H+ [peroxisome] + adp c10h12n5o10p2 [peroxisome] + phosphate [peroxisome] + taurochenodeoxycholate [extracellular space]

791. Tcdb:2.A.47.1.9 Tcdb:2.A.29.7.2 (r1090)
   sodium [extracellular space] + citrate [extracellular space] -> citrate [cytosol] + sodium [cytosol]
   Genes: Slc25a1 or Slc13a5

792. ATP-binding Cassette (ABC) TCDB:3.A.1.211.1 (r1526)
   atp c10h12n5o13p3 [cytosol] + h2o [cytosol] + gm4-pool [cytosol] -> H+ [cytosol] + phosphate [cytosol] + adp c10h12n5o10p2 [cytosol] + gm4-pool [extracellular space]
   Genes: Abca1

793. ATP-binding Cassette (ABC) TCDB:3.A.1.208.15 (r1530)
   atp c10h12n5o13p3 [cytosol] + h2o [cytosol] + reduced glutathione [cytosol] -> H+ [cytosol] + phosphate [cytosol] + adp c10h12n5o10p2 [cytosol] + reduced glutathione [extracellular space]
   Genes: Abcc5

794. ATP-binding Cassette (ABC) TCDB:3.A.1.208.15 (r1531)
   atp c10h12n5o13p3 [cytosol] + h2o [cytosol] + glutathionyl-leuc4 [cytosol] -> H+ [cytosol] + phosphate [cytosol] + adp c10h12n5o10p2 [cytosol] + glutathionyl-leuc4 [extracellular space]
   Genes: Abcc5

795. ATP-binding Cassette (ABC) TCDB:3.A.1.208.15 (r1532)
   atp c10h12n5o13p3 [cytosol] + h2o [cytosol] + s-glutathionyl-2-4-dinitrobenzene [cytosol] -> H+ [cytosol] + phosphate [cytosol] + adp c10h12n5o10p2 [cytosol] + s-glutathionyl-2-4-dinitrobenzene [extracellular space]
   Genes: Abcc5

796. ATP-binding Cassette (ABC) TCDB:3.A.1.208.15 (r1533)
   atp c10h12n5o13p3 [cytosol] + h2o [cytosol] + s-glutathionyl-ethacrynic-acid [cytosol] -> H+ [cytosol] + phosphate [cytosol] + adp c10h12n5o10p2 [cytosol] + s-glutathionyl-ethacrynic-acid [extracellular space]
   Genes: Abcc5

797. ATP-binding Cassette (ABC) TCDB:3.A.1.208.7 (r1536)
   atp c10h12n5o13p3 [cytosol] + h2o [cytosol] + urate c5h4n4o3 [cytosol] -> H+ [cytosol] + phosphate [cytosol] + adp c10h12n5o10p2 [cytosol] + urate c5h4n4o3 [extracellular space]
   Genes: Abcc4

798. Organic anion transporter 5 Utilized transport (r2341)
   leukotriene c4 er [extracellular space] <-> leukotriene c4 er [cytosol]
   Genes: LOC100758921

799. Formation of Glycerol-3-Phosphate (GLYC2P3Pc)
   glycerol 2-phosphate <-> glycerol 3-phosphate  (cytosol)

800. HMR 8023 (HMR_8023)
   peptidyl-l-lysine [cytosol] <-> peptidyl-l-lysine [extracellular space]

801. Transport of 7, 10, 13-Hexadecatrienoic Acid into Extracellular Space (HEXDTRte)
   atp c10h12n5o13p3 [cytosol] + h2o [cytosol] + (z,z,z)-7,10,13-hexadecatrienoic acid [cytosol] -> H+ [cytosol] + phosphate [cytosol] + adp c10h12n5o10p2 [cytosol] + (z,z,z)-7,10,13-hexadecatrienoic acid [extracellular space]

802. Transport of Trans-Delta-2-Heptadecanoic Acid, Extracellular (HPDECEte)
   atp c10h12n5o13p3 [cytosol] + h2o [cytosol] + trans-delta-2-heptadecanoic acid [cytosol] -> H+ [cytosol] + phosphate [cytosol] + adp c10h12n5o10p2 [cytosol] + trans-delta-2-heptadecanoic acid [extracellular space]

803. Transport of Trans, Cis, Cis-2, 11, 14-Eicosatrienoic Acid (EIC21114TRte)
   atp c10h12n5o13p3 [cytosol] + h2o [cytosol] + trans,cis,cis-2,11,14-eicosatrienoic acid [cytosol] -> H+ [cytosol] + phosphate [cytosol] + adp c10h12n5o10p2 [cytosol] + trans,cis,cis-2,11,14-eicosatrienoic acid [extracellular space]

804. Ganglioside Ga1 (Asialo Gm1) Endocytosis (GA1tl)
   gibberellin a1(1-) [extracellular space] -> gibberellin a1(1-) [lysosome]

805. 12-Dehydrocholic acid ABC bile acid transporter (12DHCHOLabc)
   atp c10h12n5o13p3 [cytosol] + h2o [cytosol] + 12-dehydrocholic acid; 12-oxodeoxycholic acid; 12oxo-3alpha,7alpha-dihydroxy-5beta-cholan-24-oic acid [cytosol] -> H+ [cytosol] + phosphate [cytosol] + adp c10h12n5o10p2 [cytosol] + 12-dehydrocholic acid; 12-oxodeoxycholic acid; 12oxo-3alpha,7alpha-dihydroxy-5beta-cholan-24-oic acid [extracellular space]
   Genes: Abcc3 or Abcb11 or Abcc2 or Abcc4

806. 12-Dehydrocholic acid transport via sodium cotransport (12DHCHOLt2)
   12-dehydrocholic acid; 12-oxodeoxycholic acid; 12oxo-3alpha,7alpha-dihydroxy-5beta-cholan-24-oic acid [extracellular space] + 2 sodium [extracellular space] -> 12-dehydrocholic acid; 12-oxodeoxycholic acid; 12oxo-3alpha,7alpha-dihydroxy-5beta-cholan-24-oic acid [cytosol] + 2 sodium [cytosol]
   Genes: Slc10a1 or Slc10a2

807. 3-Dehydrochenodeoxycholic acid ABC bile acid transporter (3DHCDCHOLabc)
   atp c10h12n5o13p3 [cytosol] + h2o [cytosol] + 3-dehydrochenodeoxychollyc acid; 7oxo-3alpha-hydroxy-5beta-cholan-24-oic acid [cytosol] -> H+ [cytosol] + phosphate [cytosol] + adp c10h12n5o10p2 [cytosol] + 3-dehydrochenodeoxychollyc acid; 7oxo-3alpha-hydroxy-5beta-cholan-24-oic acid [extracellular space]
   Genes: Abcc3 or Abcb11 or Abcc2 or Abcc4

808. 3-Dehydrochenodeoxycholic acid transport via sodium cotransport (3DHCDCHOLt2)
   2 sodium [extracellular space] + 3-dehydrochenodeoxychollyc acid; 7oxo-3alpha-hydroxy-5beta-cholan-24-oic acid [extracellular space] -> 2 sodium [cytosol] + 3-dehydrochenodeoxychollyc acid; 7oxo-3alpha-hydroxy-5beta-cholan-24-oic acid [cytosol]
   Genes: Slc10a1 or Slc10a2

809. 3-Dehydrocholic acid  ABC bile acid transporter (3DHCHOLabc)
   atp c10h12n5o13p3 [cytosol] + h2o [cytosol] + 3-dehydrocholic acid; 3oxo-7alpha,12alpha-dihydroxy-5beta-cholan-24-oic acid [cytosol] -> H+ [cytosol] + phosphate [cytosol] + adp c10h12n5o10p2 [cytosol] + 3-dehydrocholic acid; 3oxo-7alpha,12alpha-dihydroxy-5beta-cholan-24-oic acid [extracellular space]
   Genes: Abcc3 or Abcb11 or Abcc2 or Abcc4

810. 3-Dehydrocholic acid  transport via sodium cotransport (3DHCHOLt2)
   2 sodium [extracellular space] + 3-dehydrocholic acid; 3oxo-7alpha,12alpha-dihydroxy-5beta-cholan-24-oic acid [extracellular space] -> 2 sodium [cytosol] + 3-dehydrocholic acid; 3oxo-7alpha,12alpha-dihydroxy-5beta-cholan-24-oic acid [cytosol]
   Genes: Slc10a1 or Slc10a2

811. 7-Dehydrochenodeoxycholic acid ABC bile acid transporter (7DHCDCHOLabc)
   atp c10h12n5o13p3 [cytosol] + h2o [cytosol] + 7-dehydrochenodeoxycholic acid; 7oxo-3alpha-hydroxy-5beta-cholan-24-oic acid [cytosol] -> H+ [cytosol] + phosphate [cytosol] + adp c10h12n5o10p2 [cytosol] + 7-dehydrochenodeoxycholic acid; 7oxo-3alpha-hydroxy-5beta-cholan-24-oic acid [extracellular space]
   Genes: Abcc3 or Abcb11 or Abcc2 or Abcc4

812. 7-Dehydrochenodeoxycholic acid transport via sodium cotransport (7DHCDCHOLt2)
   2 sodium [extracellular space] + 7-dehydrochenodeoxycholic acid; 7oxo-3alpha-hydroxy-5beta-cholan-24-oic acid [extracellular space] -> 2 sodium [cytosol] + 7-dehydrochenodeoxycholic acid; 7oxo-3alpha-hydroxy-5beta-cholan-24-oic acid [cytosol]
   Genes: Slc10a1 or Slc10a2

813. 7-Dehydrocholic acid ABC bile acid transporter (7DHCHOLabc)
   atp c10h12n5o13p3 [cytosol] + h2o [cytosol] + 7-dehydrocholic acid; 7-oxodeoxycholic acid; 7oxo-3alpha,12alpha-dihydroxy-5beta-cholan-24-oic acid [cytosol] -> H+ [cytosol] + phosphate [cytosol] + adp c10h12n5o10p2 [cytosol] + 7-dehydrocholic acid; 7-oxodeoxycholic acid; 7oxo-3alpha,12alpha-dihydroxy-5beta-cholan-24-oic acid [extracellular space]
   Genes: Abcc3 or Abcb11 or Abcc2 or Abcc4

814. 7-Dehydrocholic acid transport via sodium cotransport (7DHCHOLt2)
   2 sodium [extracellular space] + 7-dehydrocholic acid; 7-oxodeoxycholic acid; 7oxo-3alpha,12alpha-dihydroxy-5beta-cholan-24-oic acid [extracellular space] -> 2 sodium [cytosol] + 7-dehydrocholic acid; 7-oxodeoxycholic acid; 7oxo-3alpha,12alpha-dihydroxy-5beta-cholan-24-oic acid [cytosol]
   Genes: Slc10a1 or Slc10a2

815. D-aspartate transport via Na, H symport and K antiport (ASPDt6)
   H+ [extracellular space] + 3 sodium [extracellular space] + d-aspartate(1-) [extracellular space] + potassium [cytosol] -> H+ [cytosol] + 3 sodium [cytosol] + d-aspartate(1-) [cytosol] + potassium [extracellular space]
   Genes: Slc1a6 or Slc1a1 or Slc1a3 or Slc1a2 or Slc1a7

816. K+-Cl- cotransport (KCCt)
   potassium [extracellular space] + chloride [extracellular space] <-> potassium [cytosol] + chloride [cytosol]
   Genes: Slc12a7 or Slc12a5 or Slc12a6 or Slc12a4

817. K+-Cl- cotransporter (NH4+) (KCC2t)
   ammonium [extracellular space] + chloride [extracellular space] <-> ammonium [cytosol] + chloride [cytosol]
   Genes: Slc12a4 or Slc12a7 or Slc12a6 or Slc12a5

818. sulfate transport via chloride countertransport (2:2) (SO4CLtex)
   sulfate [extracellular space] + 2 chloride [cytosol] -> sulfate [cytosol] + 2 chloride [extracellular space]
   Genes: Slc26a1 or Slc26a2 or Slc26a7 or Slc26a8 or Slc26a9 or Slc26a11

819. chloride transport via oxalate countertransport (2:1) (CLOXAtex2)
   oxalate [cytosol] + 2 chloride [extracellular space] -> 2 chloride [cytosol] + oxalate [extracellular space]
   Genes: Slc26a6

820. Active transport (r1162)
   atp c10h12n5o13p3 [cytosol] + h2o [cytosol] + sulfate [cytosol] -> H+ [cytosol] + phosphate [cytosol] + adp c10h12n5o10p2 [cytosol] + sulfate [extracellular space]

821. sulfate transport via bicarbonate countertransport (SO4HCOtex)
   2 bicarbonate [cytosol] + sulfate [extracellular space] -> sulfate [cytosol] + 2 bicarbonate [extracellular space]
   Genes: Slc26a7 or Slc26a9 or Slc26a2 or Slc26a8 or Slc26a11 or Slc26a1 or Slc26a3 or Slc26a6

822. Na+/K+ exchanging ATPase (NaKt), EC 3.6.3.9
   atp c10h12n5o13p3 [cytosol] + h2o [cytosol] + 3 sodium [cytosol] + 2 potassium [extracellular space] -> H+ [cytosol] + phosphate [cytosol] + adp c10h12n5o10p2 [cytosol] + 3 sodium [extracellular space] + 2 potassium [cytosol]
   Genes: (Atp1b1 and Atp1a3) or (Atp1b1 and Atp1a4) or (Atp1b1 and Atp1a2) or (Atp1b1 and Atp1a1) or (Atp1b2 and Atp1a3) or (Atp1b2 and Atp1a4) or (Atp1b2 and Atp1a2) or (Atp1b2 and Atp1a1) or (Atp1b3 and Atp1a3) or (Atp1b3 and Atp1a4) or (Atp1b3 and Atp1a2) or (Atp1b3 and Atp1a1)

823. calcium (Ca+2) transport out via proton antiport (periplasm) (CA2te)
   H+ [extracellular space] + calcium [cytosol] -> H+ [cytosol] + calcium [extracellular space]
   Genes: Letm1

824. Na+/Ca2+-NH4+ exchange (NCNt)
   ammonium [extracellular space] + 4 sodium [cytosol] + calcium [extracellular space] <-> ammonium [cytosol] + 4 sodium [extracellular space] + calcium [cytosol]
   Genes: Slc24a1 or Slc24a2 or Slc24a3 or Slc24a4 or Slc24a5

825. Ca ATPase (CAATPS)
   atp c10h12n5o13p3 [cytosol] + h2o [cytosol] + 2 calcium [cytosol] -> phosphate [cytosol] + H+ [extracellular space] + adp c10h12n5o10p2 [cytosol] + 2 calcium [extracellular space]
   Genes: Atp2b2 or Atp2b4 or Atp2b1 or Atp2b3

826. Coprostanol ABC bile acid transporter (COPROSTabc)
   atp c10h12n5o13p3 [cytosol] + h2o [cytosol] + coprostanol [cytosol] -> H+ [cytosol] + phosphate [cytosol] + adp c10h12n5o10p2 [cytosol] + coprostanol [extracellular space]
   Genes: Abcc3 or Abcb11 or Abcc2 or Abcc4

827. Coprostanol transport via sodium cotransport (COPROSTt2)
   2 sodium [extracellular space] + coprostanol [extracellular space] -> 2 sodium [cytosol] + coprostanol [cytosol]
   Genes: Slc10a1 or Slc10a2

828. Creatine transport (sodium symport) (2:1) (CREATt4_2_r)
   2 sodium [extracellular space] + creatine cytosol [extracellular space] <-> creatine cytosol [cytosol] + 2 sodium [cytosol]
   Genes: Slc6a8

829. Neurotransmitter:Sodium Symporter (NSS) TCDB:2.A.22.3.4 (r0942)
   creatine cytosol [cytosol] <-> creatine cytosol [extracellular space]
   Genes: Slc6a8

830. L-cystine/L-glutamate exchanger (CYSTGLUex)
   l-glutamate(1-) [cytosol] + l-cystine [extracellular space] <-> l-cystine [cytosol] + l-glutamate(1-) [extracellular space]
   Genes: Slc7a11 and Slc3a2

831. Glutamate extracellular major facillitator (r1144)
   l-glutamate(1-) [extracellular space] + sodium [extracellular space] -> l-glutamate(1-) [cytosol] + sodium [cytosol]
   Genes: Slc38a6

832. Dopa Transport by Ent4 (DOPAENT4tc)
   H+ [extracellular space] + dopaminium(1+) [extracellular space] <-> H+ [cytosol] + dopaminium(1+) [cytosol]
   Genes: Slc29a3 or Slc29a4

833. Dopamine secretion via secretory vesicle (ATP driven) (DOPAVESSEC)
   2 atp c10h12n5o13p3 [cytosol] + 2 h2o [cytosol] + 3 dopaminium(1+) [cytosol] -> 2 H+ [cytosol] + 2 phosphate [cytosol] + 2 adp c10h12n5o10p2 [cytosol] + 3 dopaminium(1+) [extracellular space]
   Genes: Slc18a1 or Slc18a2

834. fatty acid transport via diffusion (EICOSTETt)
   eicosatetranoic acid [extracellular space] <-> eicosatetranoic acid [cytosol]
   Genes: Slc27a1 or Slc27a2 or Slc27a3 or Slc27a4 or Slc27a5 or Slc27a6

835. HMR 0359 (HMR_0359)
   atp c10h12n5o13p3 [cytosol] + h2o [cytosol] + eicosatetranoic acid [cytosol] -> H+ [cytosol] + phosphate [cytosol] + adp c10h12n5o10p2 [cytosol] + eicosatetranoic acid [extracellular space]
   Genes: Abca1

836. fatty acid transport via diffusion (ELAIDt)
   elaidic acid [extracellular space] <-> elaidic acid [cytosol]
   Genes: Slc27a1 or Slc27a2 or Slc27a3 or Slc27a4 or Slc27a5 or Slc27a6

837. ATP-binding Cassette (ABC) TCDB:3.A.1.211.1 (r1519)
   atp c10h12n5o13p3 [cytosol] + h2o [cytosol] + elaidic acid [cytosol] -> H+ [cytosol] + phosphate [cytosol] + adp c10h12n5o10p2 [cytosol] + elaidic acid [extracellular space]
   Genes: Abca1

838. fatty acid electroneutral transport (FATP9t)
   sodium [cytosol] + nervonic acid [cytosol] <-> sodium [extracellular space] + nervonic acid [extracellular space]
   Genes: Slc27a3 or Slc27a4 or Slc27a1 or Slc27a2 or Slc27a5 or Slc27a6

839. Transport of 15-Tetracosenoate, Diffusion (NRVNCABCt)
   atp c10h12n5o13p3 [cytosol] + h2o [cytosol] + nervonic acid [extracellular space] -> H+ [cytosol] + phosphate [cytosol] + adp c10h12n5o10p2 [cytosol] + nervonic acid [cytosol]
   Genes: Slc27a1 or Slc27a2 or Slc27a3 or Slc27a4 or Slc27a5 or Slc27a6

840. Transport of Bile Acid, Sulfochenodeoxycholate, Active Transport (HC02220te)
   atp c10h12n5o13p3 [cytosol] + h2o [cytosol] + sulfochenodeoxycholate [cytosol] -> H+ [cytosol] + phosphate [cytosol] + adp c10h12n5o10p2 [cytosol] + sulfochenodeoxycholate [extracellular space]
   Genes: Abcc3 or Abcc4 or Abcc2 or Abcg2

841. Glycoside-Pentoside-Hexuronide (GPH):Cation Symporter TCDB:2.A.28.1.1 (r1503)
   2 sodium [extracellular space] + sulfochenodeoxycholate [extracellular space] -> 2 sodium [cytosol] + sulfochenodeoxycholate [cytosol]
   Genes: Slc10a1

842. HMR 0191 (HMR_0191)
   tridecanoic acid [extracellular space] <-> tridecanoic acid [cytosol]
   Genes: Slc27a6 or Fabp3 or Slc27a1 or Cd36 or Slc27a3 or LOC100754451 or Fabp1 or Fabp7 or Fabp5 or Slc27a4 or Fabp6 or Fabp4 or Fabp12 or Fabp9

843. HMR 0194 (HMR_0194)
   atp c10h12n5o13p3 [cytosol] + h2o [cytosol] + tridecanoic acid [cytosol] -> H+ [cytosol] + phosphate [cytosol] + adp c10h12n5o10p2 [cytosol] + tridecanoic acid [extracellular space]
   Genes: Abca1

844. HMR 0203 (HMR_0203)
   7z-tetradecenoic acid [extracellular space] <-> 7z-tetradecenoic acid [cytosol]
   Genes: Slc27a6 or Fabp3 or Slc27a1 or Cd36 or Slc27a3 or LOC100754451 or Fabp1 or Fabp7 or Fabp5 or Slc27a4 or Fabp6 or Fabp4 or Fabp12 or Fabp9

845. HMR 0207 (HMR_0207)
   atp c10h12n5o13p3 [cytosol] + h2o [cytosol] + 7z-tetradecenoic acid [cytosol] -> H+ [cytosol] + phosphate [cytosol] + adp c10h12n5o10p2 [cytosol] + 7z-tetradecenoic acid [extracellular space]
   Genes: Abca1

846. HMR 0208 (HMR_0208)
   5z-tetradecenoic acid [extracellular space] <-> 5z-tetradecenoic acid [cytosol]
   Genes: Slc27a6 or Fabp3 or Slc27a1 or Cd36 or Slc27a3 or LOC100754451 or Fabp1 or Fabp7 or Fabp5 or Slc27a4 or Fabp6 or Fabp4 or Fabp12 or Fabp9

847. HMR 0211 (HMR_0211)
   atp c10h12n5o13p3 [cytosol] + h2o [cytosol] + 5z-tetradecenoic acid [cytosol] -> H+ [cytosol] + phosphate [cytosol] + adp c10h12n5o10p2 [cytosol] + 5z-tetradecenoic acid [extracellular space]
   Genes: Abca1

848. HMR 0232 (HMR_0232)
   7z-hexadecenoic acid [extracellular space] <-> 7z-hexadecenoic acid [cytosol]
   Genes: Slc27a6 or Fabp3 or Slc27a1 or Cd36 or Slc27a3 or LOC100754451 or Fabp1 or Fabp7 or Fabp5 or Slc27a4 or Fabp6 or Fabp4 or Fabp12 or Fabp9

849. HMR 0235 (HMR_0235)
   atp c10h12n5o13p3 [cytosol] + h2o [cytosol] + 7z-hexadecenoic acid [cytosol] -> H+ [cytosol] + phosphate [cytosol] + adp c10h12n5o10p2 [cytosol] + 7z-hexadecenoic acid [extracellular space]
   Genes: Abca1

850. HMR 0240 (HMR_0240)
   10z-heptadecenoic acid [extracellular space] <-> 10z-heptadecenoic acid [cytosol]
   Genes: Slc27a6 or Fabp3 or Slc27a1 or Cd36 or Slc27a3 or LOC100754451 or Fabp1 or Fabp7 or Fabp5 or Slc27a4 or Fabp6 or Fabp4 or Fabp12 or Fabp9

851. HMR 0243 (HMR_0243)
   atp c10h12n5o13p3 [cytosol] + h2o [cytosol] + 10z-heptadecenoic acid [cytosol] -> H+ [cytosol] + phosphate [cytosol] + adp c10h12n5o10p2 [cytosol] + 10z-heptadecenoic acid [extracellular space]
   Genes: Abca1

852. HMR 0244 (HMR_0244)
   9z-heptadecenoic acid [extracellular space] <-> 9z-heptadecenoic acid [cytosol]
   Genes: Slc27a6 or Fabp3 or Slc27a1 or Cd36 or Slc27a3 or LOC100754451 or Fabp1 or Fabp7 or Fabp5 or Slc27a4 or Fabp6 or Fabp4 or Fabp12 or Fabp9

853. HMR 0247 (HMR_0247)
   atp c10h12n5o13p3 [cytosol] + h2o [cytosol] + 9z-heptadecenoic acid [cytosol] -> H+ [cytosol] + phosphate [cytosol] + adp c10h12n5o10p2 [cytosol] + 9z-heptadecenoic acid [extracellular space]
   Genes: Abca1

854. HMR 0254 (HMR_0254)
   13z-octadecenoic acid [extracellular space] <-> 13z-octadecenoic acid [cytosol]
   Genes: Slc27a6 or Fabp3 or Slc27a1 or Cd36 or Slc27a3 or LOC100754451 or Fabp1 or Fabp7 or Fabp5 or Slc27a4 or Fabp6 or Fabp4 or Fabp12 or Fabp9

855. HMR 0257 (HMR_0257)
   atp c10h12n5o13p3 [cytosol] + h2o [cytosol] + 13z-octadecenoic acid [cytosol] -> H+ [cytosol] + phosphate [cytosol] + adp c10h12n5o10p2 [cytosol] + 13z-octadecenoic acid [extracellular space]
   Genes: Abca1

856. HMR 0270 (HMR_0270)
   7z-octadecenoic acid [extracellular space] <-> 7z-octadecenoic acid [cytosol]
   Genes: Slc27a6 or Fabp3 or Slc27a1 or Cd36 or Slc27a3 or LOC100754451 or Fabp1 or Fabp7 or Fabp5 or Slc27a4 or Fabp6 or Fabp4 or Fabp12 or Fabp9

857. HMR 0273 (HMR_0273)
   atp c10h12n5o13p3 [cytosol] + h2o [cytosol] + 7z-octadecenoic acid [cytosol] -> H+ [cytosol] + phosphate [cytosol] + adp c10h12n5o10p2 [cytosol] + 7z-octadecenoic acid [extracellular space]
   Genes: Abca1

858. HMR 0278 (HMR_0278)
   nonadecanoic acid [extracellular space] <-> nonadecanoic acid [cytosol]
   Genes: Slc27a6 or Fabp3 or Slc27a1 or Cd36 or Slc27a3 or LOC100754451 or Fabp1 or Fabp7 or Fabp5 or Slc27a4 or Fabp6 or Fabp4 or Fabp12 or Fabp9

859. HMR 0281 (HMR_0281)
   atp c10h12n5o13p3 [cytosol] + h2o [cytosol] + nonadecanoic acid [cytosol] -> H+ [cytosol] + phosphate [cytosol] + adp c10h12n5o10p2 [cytosol] + nonadecanoic acid [extracellular space]
   Genes: Abca1

860. HMR 0288 (HMR_0288)
   13z-eicosenoic acid [extracellular space] <-> 13z-eicosenoic acid [cytosol]
   Genes: Slc27a6 or Fabp3 or Slc27a1 or Cd36 or Slc27a3 or LOC100754451 or Fabp1 or Fabp7 or Fabp5 or Slc27a4 or Fabp6 or Fabp4 or Fabp12 or Fabp9

861. HMR 0291 (HMR_0291)
   atp c10h12n5o13p3 [cytosol] + h2o [cytosol] + 13z-eicosenoic acid [cytosol] -> H+ [cytosol] + phosphate [cytosol] + adp c10h12n5o10p2 [cytosol] + 13z-eicosenoic acid [extracellular space]
   Genes: Abca1

862. HMR 0296 (HMR_0296)
   9z-eicosenoic acid [extracellular space] <-> 9z-eicosenoic acid [cytosol]
   Genes: Slc27a6 or Fabp3 or Slc27a1 or Cd36 or Slc27a3 or LOC100754451 or Fabp1 or Fabp7 or Fabp5 or Slc27a4 or Fabp6 or Fabp4 or Fabp12 or Fabp9

863. HMR 0299 (HMR_0299)
   atp c10h12n5o13p3 [cytosol] + h2o [cytosol] + 9z-eicosenoic acid [cytosol] -> H+ [cytosol] + phosphate [cytosol] + adp c10h12n5o10p2 [cytosol] + 9z-eicosenoic acid [extracellular space]
   Genes: Abca1

864. HMR 0300 (HMR_0300)
   8z,11z-eicosadienoic acid [extracellular space] <-> 8z,11z-eicosadienoic acid [cytosol]
   Genes: Slc27a6 or Fabp3 or Slc27a1 or Cd36 or Slc27a3 or LOC100754451 or Fabp1 or Fabp7 or Fabp5 or Slc27a4 or Fabp6 or Fabp4 or Fabp12 or Fabp9

865. HMR 0303 (HMR_0303)
   atp c10h12n5o13p3 [cytosol] + h2o [cytosol] + 8z,11z-eicosadienoic acid [cytosol] -> H+ [cytosol] + phosphate [cytosol] + adp c10h12n5o10p2 [cytosol] + 8z,11z-eicosadienoic acid [extracellular space]
   Genes: Abca1

866. HMR 0304 (HMR_0304)
   5z,8z,11z-eicosatrienoic acid [extracellular space] <-> 5z,8z,11z-eicosatrienoic acid [cytosol]
   Genes: Slc27a6 or Fabp3 or Slc27a1 or Cd36 or Slc27a3 or LOC100754451 or Fabp1 or Fabp7 or Fabp5 or Slc27a4 or Fabp6 or Fabp4 or Fabp12 or Fabp9

867. HMR 0307 (HMR_0307)
   atp c10h12n5o13p3 [cytosol] + h2o [cytosol] + 5z,8z,11z-eicosatrienoic acid [cytosol] -> H+ [cytosol] + phosphate [cytosol] + adp c10h12n5o10p2 [cytosol] + 5z,8z,11z-eicosatrienoic acid [extracellular space]
   Genes: Abca1

868. HMR 0308 (HMR_0308)
   heneicosanoic acid [extracellular space] <-> heneicosanoic acid [cytosol]
   Genes: Slc27a6 or Fabp3 or Slc27a1 or Cd36 or Slc27a3 or LOC100754451 or Fabp1 or Fabp7 or Fabp5 or Slc27a4 or Fabp6 or Fabp4 or Fabp12 or Fabp9

869. HMR 0311 (HMR_0311)
   atp c10h12n5o13p3 [cytosol] + h2o [cytosol] + heneicosanoic acid [cytosol] -> H+ [cytosol] + phosphate [cytosol] + adp c10h12n5o10p2 [cytosol] + heneicosanoic acid [extracellular space]
   Genes: Abca1

870. HMR 0322 (HMR_0322)
   11z-docosenoic acid [extracellular space] <-> 11z-docosenoic acid [cytosol]
   Genes: Slc27a6 or Fabp3 or Slc27a1 or Cd36 or Slc27a3 or LOC100754451 or Fabp1 or Fabp7 or Fabp5 or Slc27a4 or Fabp6 or Fabp4 or Fabp12 or Fabp9

871. HMR 0325 (HMR_0325)
   atp c10h12n5o13p3 [cytosol] + h2o [cytosol] + 11z-docosenoic acid [cytosol] -> H+ [cytosol] + phosphate [cytosol] + adp c10h12n5o10p2 [cytosol] + 11z-docosenoic acid [extracellular space]
   Genes: Abca1

872. HMR 0326 (HMR_0326)
   tricosanoic acid [extracellular space] <-> tricosanoic acid [cytosol]
   Genes: Slc27a6 or Fabp3 or Slc27a1 or Cd36 or Slc27a3 or LOC100754451 or Fabp1 or Fabp7 or Fabp5 or Slc27a4 or Fabp6 or Fabp4 or Fabp12 or Fabp9

873. HMR 0329 (HMR_0329)
   atp c10h12n5o13p3 [cytosol] + h2o [cytosol] + tricosanoic acid [cytosol] -> H+ [cytosol] + phosphate [cytosol] + adp c10h12n5o10p2 [cytosol] + tricosanoic acid [extracellular space]
   Genes: Abca1

874. HMR 0344 (HMR_0344)
   17z-hexacosenoic acid [extracellular space] <-> 17z-hexacosenoic acid [cytosol]
   Genes: Slc27a6 or Fabp3 or Slc27a1 or Cd36 or Slc27a3 or LOC100754451 or Fabp1 or Fabp7 or Fabp5 or Slc27a4 or Fabp6 or Fabp4 or Fabp12 or Fabp9

875. HMR 0347 (HMR_0347)
   atp c10h12n5o13p3 [cytosol] + h2o [cytosol] + 17z-hexacosenoic acid [cytosol] -> H+ [cytosol] + phosphate [cytosol] + adp c10h12n5o10p2 [cytosol] + 17z-hexacosenoic acid [extracellular space]
   Genes: Abca1

876. HMR 0380 (HMR_0380)
   11z,14z,17z-eicosatrienoic acid [extracellular space] <-> 11z,14z,17z-eicosatrienoic acid [cytosol]
   Genes: Slc27a6 or Fabp3 or Slc27a1 or Cd36 or Slc27a3 or LOC100754451 or Fabp1 or Fabp7 or Fabp5 or Slc27a4 or Fabp6 or Fabp4 or Fabp12 or Fabp9

877. HMR 0383 (HMR_0383)
   atp c10h12n5o13p3 [cytosol] + h2o [cytosol] + 11z,14z,17z-eicosatrienoic acid [cytosol] -> H+ [cytosol] + phosphate [cytosol] + adp c10h12n5o10p2 [cytosol] + 11z,14z,17z-eicosatrienoic acid [extracellular space]
   Genes: Abca1

878. HMR 0384 (HMR_0384)
   13z,16z,19z-docosatrienoic acid [extracellular space] <-> 13z,16z,19z-docosatrienoic acid [cytosol]
   Genes: Slc27a6 or Fabp3 or Slc27a1 or Cd36 or Slc27a3 or LOC100754451 or Fabp1 or Fabp7 or Fabp5 or Slc27a4 or Fabp6 or Fabp4 or Fabp12 or Fabp9

879. HMR 0387 (HMR_0387)
   atp c10h12n5o13p3 [cytosol] + h2o [cytosol] + 13z,16z,19z-docosatrienoic acid [cytosol] -> H+ [cytosol] + phosphate [cytosol] + adp c10h12n5o10p2 [cytosol] + 13z,16z,19z-docosatrienoic acid [extracellular space]
   Genes: Abca1

880. HMR 0388 (HMR_0388)
   10z,13z,16z,19z-docosatetraenoic acid [extracellular space] <-> 10z,13z,16z,19z-docosatetraenoic acid [cytosol]
   Genes: Slc27a6 or Fabp3 or Slc27a1 or Cd36 or Slc27a3 or LOC100754451 or Fabp1 or Fabp7 or Fabp5 or Slc27a4 or Fabp6 or Fabp4 or Fabp12 or Fabp9

881. HMR 0391 (HMR_0391)
   atp c10h12n5o13p3 [cytosol] + h2o [cytosol] + 10z,13z,16z,19z-docosatetraenoic acid [cytosol] -> H+ [cytosol] + phosphate [cytosol] + adp c10h12n5o10p2 [cytosol] + 10z,13z,16z,19z-docosatetraenoic acid [extracellular space]
   Genes: Abca1

882. HMR 0392 (HMR_0392)
   12z,15z,18z,21z-tetracosatetraenoic acid [extracellular space] <-> 12z,15z,18z,21z-tetracosatetraenoic acid [cytosol]
   Genes: Slc27a6 or Fabp3 or Slc27a1 or Cd36 or Slc27a3 or LOC100754451 or Fabp1 or Fabp7 or Fabp5 or Slc27a4 or Fabp6 or Fabp4 or Fabp12 or Fabp9

883. HMR 0395 (HMR_0395)
   atp c10h12n5o13p3 [cytosol] + h2o [cytosol] + 12z,15z,18z,21z-tetracosatetraenoic acid [cytosol] -> H+ [cytosol] + phosphate [cytosol] + adp c10h12n5o10p2 [cytosol] + 12z,15z,18z,21z-tetracosatetraenoic acid [extracellular space]
   Genes: Abca1

884. HMR 0428 (HMR_0428)
   11z,14z-eicosadienoic acid [extracellular space] <-> 11z,14z-eicosadienoic acid [cytosol]
   Genes: Slc27a6 or Fabp3 or Slc27a1 or Cd36 or Slc27a3 or LOC100754451 or Fabp1 or Fabp7 or Fabp5 or Slc27a4 or Fabp6 or Fabp4 or Fabp12 or Fabp9

885. HMR 0431 (HMR_0431)
   atp c10h12n5o13p3 [cytosol] + h2o [cytosol] + 11z,14z-eicosadienoic acid [cytosol] -> H+ [cytosol] + phosphate [cytosol] + adp c10h12n5o10p2 [cytosol] + 11z,14z-eicosadienoic acid [extracellular space]
   Genes: Abca1

886. HMR 0432 (HMR_0432)
   13z,16z-docosadienoic acid [extracellular space] <-> 13z,16z-docosadienoic acid [cytosol]
   Genes: Slc27a6 or Fabp3 or Slc27a1 or Cd36 or Slc27a3 or LOC100754451 or Fabp1 or Fabp7 or Fabp5 or Slc27a4 or Fabp6 or Fabp4 or Fabp12 or Fabp9

887. HMR 0435 (HMR_0435)
   atp c10h12n5o13p3 [cytosol] + h2o [cytosol] + 13z,16z-docosadienoic acid [cytosol] -> H+ [cytosol] + phosphate [cytosol] + adp c10h12n5o10p2 [cytosol] + 13z,16z-docosadienoic acid [extracellular space]
   Genes: Abca1

888. HMR 0436 (HMR_0436)
   10z,13z,16z-docosatriynoic acid [extracellular space] <-> 10z,13z,16z-docosatriynoic acid [cytosol]
   Genes: Slc27a6 or Fabp3 or Slc27a1 or Cd36 or Slc27a3 or LOC100754451 or Fabp1 or Fabp7 or Fabp5 or Slc27a4 or Fabp6 or Fabp4 or Fabp12 or Fabp9

889. HMR 0439 (HMR_0439)
   atp c10h12n5o13p3 [cytosol] + h2o [cytosol] + 10z,13z,16z-docosatriynoic acid [cytosol] -> H+ [cytosol] + phosphate [cytosol] + adp c10h12n5o10p2 [cytosol] + 10z,13z,16z-docosatriynoic acid [extracellular space]
   Genes: Abca1

890. Isochenodeoxycholic acid ABC bile acid transporter (ICDCHOLabc)
   atp c10h12n5o13p3 [cytosol] + h2o [cytosol] + isochenodeoxycholic acid; 3beta,7alpha-dihydroxy-5beta-cholanic acid [cytosol] -> H+ [cytosol] + phosphate [cytosol] + adp c10h12n5o10p2 [cytosol] + isochenodeoxycholic acid; 3beta,7alpha-dihydroxy-5beta-cholanic acid [extracellular space]
   Genes: Abcc3 or Abcb11 or Abcc2 or Abcc4

891. Isochenodeoxycholic acid transport via sodium cotransport (ICDCHOLt2)
   2 sodium [extracellular space] + isochenodeoxycholic acid; 3beta,7alpha-dihydroxy-5beta-cholanic acid [extracellular space] -> 2 sodium [cytosol] + isochenodeoxycholic acid; 3beta,7alpha-dihydroxy-5beta-cholanic acid [cytosol]
   Genes: Slc10a1 or Slc10a2

892. Isocholic acid ABC bile acid transporter (ISOCHOLabc)
   atp c10h12n5o13p3 [cytosol] + h2o [cytosol] + isochenodeoxycholic acid; 3beta,7alpha,12alpha-trihydroxy-5beta-cholanic acid [cytosol] -> H+ [cytosol] + phosphate [cytosol] + adp c10h12n5o10p2 [cytosol] + isochenodeoxycholic acid; 3beta,7alpha,12alpha-trihydroxy-5beta-cholanic acid [extracellular space]
   Genes: Abcc3 or Abcb11 or Abcc2 or Abcc4

893. Isocholic acid transport via sodium cotransport (ISOCHOLt2)
   2 sodium [extracellular space] + isochenodeoxycholic acid; 3beta,7alpha,12alpha-trihydroxy-5beta-cholanic acid [extracellular space] -> 2 sodium [cytosol] + isochenodeoxycholic acid; 3beta,7alpha,12alpha-trihydroxy-5beta-cholanic acid [cytosol]
   Genes: Slc10a1 or Slc10a2

894. Mg influx via ion channel (MG2t)
   magnesium [extracellular space] -> magnesium [cytosol]
   Genes: Trpm6 or Trpm7

895. magnesium efflux, sodium dependent (MG2t4e)
   sodium [extracellular space] + magnesium [cytosol] -> sodium [cytosol] + magnesium [extracellular space]
   Genes: Slc41a1

896. Transport by Pcft into the cell (MLTHFte)
   H+ [extracellular space] + 5,10-methylenetetrahydrofolate [extracellular space] -> H+ [cytosol] + 5,10-methylenetetrahydrofolate [cytosol]
   Genes: Slc46a1

897. Transport by ABCa11 into Extracellular Space (MLTHFte1)
   atp c10h12n5o13p3 [cytosol] + h2o [cytosol] + 5,10-methylenetetrahydrofolate [cytosol] -> H+ [cytosol] + phosphate [cytosol] + adp c10h12n5o10p2 [cytosol] + 5,10-methylenetetrahydrofolate [extracellular space]
   Genes: Abcc1 or Abcc2 or Abcc5 or Abcg2

898. Release of Heme into the Blood (PHEMEe)
   protoheme c34h30fen4o4 [cytosol] -> protoheme c34h30fen4o4 [extracellular space]
   Genes: Slc46a1 or Flvcr1

899. heme transport (PHEMEt)
   protoheme c34h30fen4o4 [extracellular space] <-> protoheme c34h30fen4o4 [cytosol]
   Genes: Slc46a1 or Lrp1 or Slc48a1 or Flvcr1

900. phosphatidylserine flippase (PSFLIP)
   atp c10h12n5o13p3 [cytosol] + h2o [cytosol] + phosphatidylserine [extracellular space] -> H+ [cytosol] + phosphate [cytosol] + adp c10h12n5o10p2 [cytosol] + phosphatidylserine [cytosol]
   Genes: Atp8a1 or Atp10a

901. Phosphatidylserine Transport by ABCa1 (PSHSABCtc)
   atp c10h12n5o13p3 [cytosol] + h2o [cytosol] + phosphatidylserine [cytosol] -> H+ [cytosol] + phosphate [cytosol] + adp c10h12n5o10p2 [cytosol] + phosphatidylserine [extracellular space]
   Genes: Abca1

902. Extracellular Transport of Sphingomyeline, Active Transport (SPHMYLN_HsATPte)
   atp c10h12n5o13p3 [cytosol] + h2o [cytosol] + sphingomyelin betaine [cytosol] -> H+ [cytosol] + phosphate [cytosol] + adp c10h12n5o10p2 [cytosol] + sphingomyelin betaine [extracellular space]
   Genes: Abcb1 or Abcc1

903. SameRxns124
   sphingomyelin betaine [extracellular space] <-> sphingomyelin betaine [cytosol]

904. Ursocholic acid ABC bile acid transporter (UCHOLabc)
   atp c10h12n5o13p3 [cytosol] + h2o [cytosol] + ursocholic acid; 3alpha,7beta,12alpha-trihydroxy-5beta-cholan-24-oic acid; 3alpha,7beta,12alpha-trihydroxy-5beta-cholanic acid; 7beta-hydroxyisocholic acid; 7-epicholic acid [cytosol] -> H+ [cytosol] + phosphate [cytosol] + adp c10h12n5o10p2 [cytosol] + ursocholic acid; 3alpha,7beta,12alpha-trihydroxy-5beta-cholan-24-oic acid; 3alpha,7beta,12alpha-trihydroxy-5beta-cholanic acid; 7beta-hydroxyisocholic acid; 7-epicholic acid [extracellular space]
   Genes: Abcc3 or Abcb11 or Abcc2 or Abcc4

905. Ursocholic acid transport via sodium cotransport (UCHOLt2)
   2 sodium [extracellular space] + ursocholic acid; 3alpha,7beta,12alpha-trihydroxy-5beta-cholan-24-oic acid; 3alpha,7beta,12alpha-trihydroxy-5beta-cholanic acid; 7beta-hydroxyisocholic acid; 7-epicholic acid [extracellular space] -> 2 sodium [cytosol] + ursocholic acid; 3alpha,7beta,12alpha-trihydroxy-5beta-cholan-24-oic acid; 3alpha,7beta,12alpha-trihydroxy-5beta-cholanic acid; 7beta-hydroxyisocholic acid; 7-epicholic acid [cytosol]
   Genes: Slc10a1 or Slc10a2

906. Zinc (Zn2+)-Iron (Fe2+) Permease (ZIP), TCDB:2.A.55.2.3 (r2073)
   H+ [extracellular space] + zinc [extracellular space] -> H+ [cytosol] + zinc [cytosol]
   Genes: Slc39a12 or Slc39a4 or Slc30a8 or Slc30a10 or Slc39a13 or Slc39a8 or Slc39a14 or Slc11a1 or Slc39a9 or Slc39a6 or Slc39a5 or Slc39a3 or Slc39a11 or Slc39a10 or Slc39a1 or Slc30a9

907. Zinc extracellular transport (r2465)
   zinc [cytosol] -> zinc [extracellular space]
   Genes: Slc30a4 or Slc30a1